One subsystem of Path2Models BMID000000140451, a genome-scale metabolic model of Micrococcus luteus (strain ATCC 4698 / DSM 20030 / JCM 1464 / NBRC 3333 / NCIMB 9278 / NCTC 2665 / VKM Ac-2230): 2 reactions.
The model assigns no subsystems; reactions are grouped by the KEGG pathway of their KEGG reaction, so a group may be only a fragment of its pathway. Arrows are two-way because the pipeline did not curate directions.

reaction | equation | compartment | EC | gene rule | PMID
geranyl-diphosphate diphosphate-lyase [(3S)-linalool-forming] | Geranyl diphosphate + H2O <-> diphosphate(3-) + (S)-linalool | intracellular | 4.2.3.-, 4.2.3.25 | - | -
geranyl-diphosphate diphosphate-lyase [(3R)-linalool-forming] | Geranyl diphosphate + H2O <-> diphosphate(3-) + (R)-linalool | intracellular | 4.2.3.26 | - | -

Subsystem: Monoterpenoid biosynthesis